One subsystem of Arabidopsis_CoreModel (ankueken/SCC), a genome-scale metabolic model of Arabidopsis thaliana: 4 reactions and 1 gene.

1. Proton sink/source for charge balancing of im-/export_k1
   Enzyme_GPR_283 → Enzyme_GPR_283_complex
   Genes: Empty_grRule_129

2. Proton sink/source for charge balancing of im-/export_k1
   Enzyme_GPR_283_complex → Enzyme_GPR_283
   Genes: Empty_grRule_129

3. Proton sink/source for charge balancing of im-/export_k2
   H+, proton [cytosol] + Enzyme_GPR_283 → Enzyme_GPR_283_complex
   Genes: Empty_grRule_129

4. Proton sink/source for charge balancing of im-/export_k2
   Enzyme_GPR_283_complex → H+, proton [cytosol] + Enzyme_GPR_283
   Genes: Empty_grRule_129

Subsystem: im-/export